One subsystem of Clostridium difficile 630 (csbl/Jenior_CdifficileGENRE_2021), a genome-scale metabolic model of Clostridioides difficile 630: 13 reactions and 10 genes.
The model file names no subsystems; reactions are grouped by the subsystem or pathway that their identifiers have in BiGG, VMH, KEGG or MetaCyc, so a group may be only a fragment of its pathway.

reaction | equation | compartment | EC | gene rule | PMID
dimethyallyl diphosphate:NADP+ oxidoreductase | NADPH + H+ + 1-Hydroxy-2-methyl-2-butenyl 4-diphosphate → H2O + NADP + DMAPP | cytosol | 1.17.1.2 | 272563.8.peg.1908 | -
Geranyl-diphosphate synthase | Isopentenyldiphosphate + DMAPP ⇌ PPi + H+ + Geranyldiphosphate | cytosol | 2.5.1.1 | 272563.8.peg.1264 | -
Geranyl-diphosphate:isopentenyl-diphosphate geranyltrans-transferase | Isopentenyldiphosphate + Geranyldiphosphate ⇌ PPi + H+ + Farnesyldiphosphate | cytosol | 2.5.1.10 | 272563.8.peg.1264 or 272563.8.peg.1264 | -
trans,trans-Farnesyl-diphosphate:isopentenyl-diphosphate farnesyltranstransferase | Isopentenyldiphosphate + Farnesyldiphosphate → PPi + H+ + Geranylgeranyl diphosphate | cytosol | 2.5.1.29 | 272563.8.peg.3425 | -
Undecaprenyl diphosphate synthase | 8 Isopentenyldiphosphate + Farnesyldiphosphate ⇌ 8 PPi + 8 H+ + Bactoprenyl diphosphate | cytosol | 2.5.1.31 | 272563.8.peg.2248 or 272563.8.peg.2889 | -
1-Deoxy-D-xylulose-5-phosphate isomeroreductase | NADP + 2-C-methyl-D-erythritol4-phosphate ⇌ NADPH + H+ + 1-deoxy-D-xylulose5-phosphate | cytosol | 1.1.1.267 | 272563.8.peg.2243 | -
(E)-4-hydroxy-3-methylbut-2-en-1-yl diphosphate reductase | NADH + H+ + 1-Hydroxy-2-methyl-2-butenyl 4-diphosphate → H2O + NAD + DMAPP | cytosol | 1.17.1.2 | 272563.8.peg.1908 | -
ATP:(R)-mevalonate 5-phosphotransferase | ATP + Mevalonic acid → ADP + H+ + 5-phosphomevalonate | cytosol | 2.7.1.36 | 272563.8.peg.1895 | -
isopentenyl-diphosphate:NAD+ oxidoreductase | NADH + H+ + 1-Hydroxy-2-methyl-2-butenyl 4-diphosphate → H2O + NAD + Isopentenyldiphosphate | cytosol | 1.17.1.2 | 272563.8.peg.1908 | -
CTP: 2-C-Methyl-D-erythritol 4-phosphate cytidylyltransferase | CTP + 2-C-methyl-D-erythritol4-phosphate ⇌ PPi + 4--cytidine5-diphospho-2-C-methyl-D-erythritol | cytosol | 2.7.7.60 | 272563.8.peg.56 | -
ATP:4-(Cytidine 5'-diphospho)-2-C-methyl-D-erythritol 2-phosphotransferase | ATP + 4--cytidine5-diphospho-2-C-methyl-D-erythritol → ADP + H+ + 2-phospho-4--cytidine5-diphospho-2-C-methyl-D-erythritol | cytosol | 2.7.1.148 | 272563.8.peg.3736 | -
2-Phospho-4-(cytidine 5'-diphospho)-2-C-methyl-D-erythritol CMP-lyase (cyclizing) | 2-phospho-4--cytidine5-diphospho-2-C-methyl-D-erythritol ⇌ CMP + 2-C-methyl-D-erythritol2-4-cyclodiphosphate | cytosol | 4.6.1.12 | 272563.8.peg.57 | -
isopentenyl-diphosphate:NAD(P)+ oxidoreductase | NADPH + H+ + 1-Hydroxy-2-methyl-2-butenyl 4-diphosphate → H2O + NADP + Isopentenyldiphosphate | cytosol | 1.17.1.2 | 272563.8.peg.1908 | -

Subsystem: Terpenoid backbone biosynthesis